SRR9220620.asm1 (Gibbons-Lab/2021_microbiome_course_data): genome-scale metabolic model of an organism or community that the file does not name
File SRR9220620.asm1.xml.gz in the GitHub repository Gibbons-Lab/2021_microbiome_course_data.
Description: This model was built with CarveMe version 1.5.1

The model has 3965 reactions, 2173 metabolites and 1563 genes. Metabolites by compartment: cytosol 1257, periplasm 468, extracellular space 448.
The model file names no subsystems; reactions are grouped by the subsystem or pathway that their identifiers have in BiGG, VMH, KEGG or MetaCyc, so a group may be only a fragment of its pathway.

Subsystems (reactions, genes):
- Exchange and demand reactions: 444, 0
- Transport, Inner Membrane: 402, 327
- Transport, Outer Membrane Porin: 283, 12
- Transport: 222, 242
- Alternate Carbon Metabolism: 214, 253
- Glycerophospholipid metabolism: 161, 29
- Cofactor and Prosthetic Group Biosynthesis: 160, 179
- Nucleotide Salvage Pathway: 150, 121
- Fatty Acid Metabolism: 141, 17
- Inorganic Ion Transport and Metabolism: 106, 106
- PHAs Metabolism: 96, 4
- Transport, Outer Membrane: 88, 26
- Transport, extracellular: 63, 76
- Oxidative Phosphorylation: 60, 119
- Arginine and proline metabolism: 58, 55
- Membrane Lipid Metabolism: 57, 24
- Reactions with no subsystem: 55, 49
- Cell Envelope Biosynthesis: 53, 40
- Nucleotide Metabolism: 47, 19
- Amino Acid Metabolism: 44, 20
- Murein Recycling: 38, 46
- Glycolysis / Gluconeogenesis: 32, 60
- Purine and Pyrimidine Biosynthesis: 30, 34
- Methionine Metabolism: 30, 29
- Nitrogen metabolism: 27, 35
- Tyrosine, Tryptophan, and Phenylalanine Metabolism: 25, 35
- Valine, leucine, and isoleucine metabolism: 23, 31
- Transport, ABC system: 23, 26
- Cofactor and Prosthetic Group Metabolism: 22, 28
- Cysteine Metabolism: 20, 38
- Pyruvate metabolism: 20, 42
- Alternate Carbon and Nitrogen source, Amines and Polyamines Metabolism: 20, 13
- Citric Acid Cycle: 19, 41
- Transport, solvent extrusion: 19, 10
- Amino acids and related molecules: 18, 18
- Threonine and Lysine Metabolism: 18, 30
- Lysine metabolism: 17, 14
- Glycine and Serine Metabolism: 17, 29
- Folate Metabolism: 17, 22
- Carbohydrates and related molecules: 17, 15
- Butanoate metabolism: 15, 21
- Pentose phosphate pathway: 15, 27
- Murein Biosynthesis: 15, 19
- Alternate Carbon and Nitrogen source, Dipeptide Metabolism: 14, 2
- Starch and sucrose metabolism: 14, 14
- ATP-driven transport: 13, 17
- Histidine metabolism: 13, 14
- Valine, leucine and isoleucine degradation: 12, 17
- 4 hydroxyphenylacetate catabolism: 11, 9
- Energy Production and Conversion: 11, 9
- Purine metabolism: 11, 10
- Xenobiotic tolerance: 11, 4
- Carbohydrate Metabolism: 10, 8
- Lipids: 10, 12
- Alanine and Aspartate Metabolism: 10, 19
- Pyrimidine metabolism: 10, 8
- Alternate Carbon and Nitrogen source, D Amino acids Metabolism: 9, 2
- Aromatic Compounds Degradation, Toluene Pathway: 9, 1
- Glutamate metabolism: 9, 20
- Fructose and mannose metabolism: 8, 13
- Methylglyoxal Metabolism: 8, 17
- Vitamins and Cofactor Biosynthesis: 8, 6
- Lipid Metabolism: 8, 7
- Phenylalanine, tyrosine and tryptophan biosynthesis: 8, 8
- Glycine, serine and threonine metabolism: 8, 14
- Phosphate and sulfur: 8, 3
- Anaplerotic Reactions: 8, 11
- Metabolite Repair: 8, 2
- Central Metabolism: 7, 12
- Lysine biosynthesis: 7, 5
- Fatty Acid Degradation: 7, 9
- Nucleotides: 7, 7
- Aromatic Compound degradation: 7, 6
- Secondary transporters: 7, 10
- Energy Metabolism: 7, 15
- Fatty acid activation: 7, 6
- Iron uptake and metabolism: 7, 8
- Glyoxylate Metabolism: 6, 11
- Heavy Metal Tolerance: 6, 3
- Terpenoid backbone biosynthesis: 6, 4
- Polyprenyl Metabolism: 6, 4
- Nucleotides and nucleic acids: 5, 5
- Propanoate metabolism: 5, 4
- Redox Metabolism: 5, 9
- Tryptophan metabolism: 5, 9
- PEP-dependent transporter: 5, 15
- Galactose metabolism: 5, 4
- Membrane bioenergetics: 5, 16
- Glyoxylate and dicarboxylate metabolism: 5, 12
- Folate biosynthesis: 5, 5
- NAD Metabolism: 5, 5
- Glycolysis: 4, 3
- Aromatic Acid Breakdown: 4, 8
- Selenoamino acid metabolism: 4, 6
- TCA cycle: 4, 7
- Sulfur metabolism: 4, 5
- Pyrimidine catabolism: 4, 3
- Fatty acid synthesis: 4, 8
- Xylan Metabolism: 4, 1
- penicillin breakdown: 3, 4
- Riboflavin metabolism: 3, 8
- Phosphonate and phosphinate metabolism: 3, 1
- Purine metabolism (De novo): 3, 4
- Glycerolipid metabolism: 3, 10
- Vitamin B12 and protoheme metabolism: 3, 2
- Nicotinate and nicotinamide metabolism: 3, 2
- Lysine degradation: 3, 4
- One carbon pool by folate: 3, 5
- Oxidoreduction of electron transfer metabolites: 3, 5
- Alternate Carbon source: 3, 4
- Glutathione metabolism: 3, 4
- Respiratory chain: 3, 11
- Inorganic polyphosphates metabolism: 3, 2
- Channel-type facilitator: 3, 11
- Cell Wall/Membrane/Envelope Metabolism: 3, 3
- Phenylalanine metabolism: 3, 7
- Pantothenate and CoA biosynthesis: 2, 2
- Ubiquinone and other terpenoid-quinone biosynthesis: 2, 2
- Thiamine metabolism: 2, 2
- Coenzymes and prosthetic groups: 2, 2
- Stickland Reaction: 2, 2
- beta-Alanine metabolism: 2, 2
- Alternate Carbon and Nitrogen source, Ectoine Metabolism: 2, 2
- ROS Detoxification: 2, 4
- Glycerolipid Synthesis: 2, 2
- Other Amino Acid Metabolism: 2, 3
- Sulfite metabolism: 2, 4
- Phenylacetyl-CoA pathway: 2, 5
- Putative Transporters: 2, 2
- Glucan Metabolism: 2, 1
- Tyrosine metabolism: 2, 2
- Transport of unknown mechanism: 2, 1
- Mannitol Metabolism: 2, 1
- Nitrite metabolism: 2, 2
- Biomass and maintenance functions: 2, 2
- Gluconeogenesis: 2, 4
- Vitamin B6 metabolism: 2, 3
- Aminosugar metabolism: 2, 4
- Alternate Carbon: 1, 1
- Alanine, aspartate and glutamate metabolism: 1, 2
- Aromatic Compounds Degradation, B Ketoadipate pathway: 1, 2
- Benzoate degradation: 1, 2
- Urea cycle and metabolism of amino groups: 1, 1
- Cofactor and Prosthetic Group Biosynthesis, Thiamine Metabolism: 1, 0
- PHB byosynthesis: 1, 1
- Aminosugars metabolism: 1, 1
- Amino acid metabolism: Valine, Leucine and Isoleucine biosynthesis: 1, 3
- Alternate Carbon, Butanediol Metabolism: 1, 2
- Vitamins & Cofactor Biosynthesis: 1, 0
- IMP Biosynthesis: 1, 2
- Ubiquinone Biosynthesis: 1, 1
- Cofactor and Prosthetic Group Biosynthesis, Pantothenate and CoA Biosynthesis: 1, 1
- Urea cycle/amino group metabolism: 1, 1
- ARG transport: 1, 1
- Cell Envelope Biosynthesis, Cellulose Metabolism: 1, 1
- Alternate Carbon and Nitrogen source, Nucleotide Metabolism: 1, 0
- Carbon metabolism: 1, 2
- UTP/CTP de novo Synthesis: 1, 1
- Alternate Carbon, Ascorbate and Aldarate Metabolism: 1, 1
- Methionine Salvage: 1, 0
- Methane metabolism: 1, 10
- Photosynthesis: 1, 2
- Cholesterol metabolism: 1, 3
- Calvin cycle/Pentose phosphate pathway: 1, 1
- Hydrogen production: 1, 2
- Teichoic acid biosynthesis: 1, 1
- Citrate cycle (TCA cycle): 1, 1
- Fatty acid elongation: 1, 7
- Laminarine Metabolism: 1, 1
- Cofactor and Prosthetic Group Biosynthesis, Terpenoid backbone biosynthesis: 1, 1
- Inositol phosphate metabolism: 1, 1
- 1 2 Propanediol Catabolism: 1, 2
- Inositol Metabolism: 1, 1
- Cofactor biosynthesis: Folate biosynthesis: 1, 1
- Other: 1, 0
- NO3 transport: 1, 2
- Porphyrin and chlorophyll metabolism: 1, 1
- Aromatic Compounds Degradation, Phenylacetyl CoA Catabolom: 1, 1
- Pyruvate metabolism/TCA Reactions: 1, 1
- Glyoxylate Biosynthesis: 1, 0
- Aromatic Compounds Degradation, Homogentisate pathway: 1, 0
- Phosphonate and phosphate metabolism: 1, 2
- CoA Biosynthesis: 1, 1
- Translation: 1, 2
- Raffinose Metabolism: 1, 0
- superoxide radicals degradation: 1, 1
- FUM transport: 1, 1
- Sulfur Cysteine and methionine metabolism: 1, 1
- UREA CYCLE: 1, 1

Biomass reaction Biomass reaction: 0.000223 10-Formyltetrahydrofolate + 0.513689 L-Alanine + 0.000223 S-Adenosyl-L-methionine + 0.295792 L-Arginine + 0.241055 L-Asparagine + 0.241055 L-Aspartate + 54.1248 ATP + 0.005205 Calcium + 0.005205 Chloride + 0.000576 Coenzyme A + 0.0001 Co2+ + 0.133508 CTP + 0.000709 Copper + 0.09158 L-Cysteine + 0.026166 DATP + 0.027017 DCTP + 0.027017 DGTP + 0.026166 DTTP + 0.000223 Flavin adenine dinucleotide oxidized + 0.006715 Fe2+ + 0.007808 Iron (Fe3+) + 0.26316 L-Glutamine + 0.26316 L-Glutamate + 0.612638 Glycine + 0.215096 GTP + 48.6015 H2O + 0.094738 L-Histidine + 0.290529 L-Isoleucine + 0.195193 Potassium + 0.450531 L-Leucine + 0.343161 L-Lysine + 0.153686 L-Methionine + 0.008675 Magnesium + 0.000223 5,10-Methylenetetrahydrofolate + 0.000691 Manganese + 0.0001 Menaquinol 8 + 0.001831 Nicotinamide adenine dinucleotide + 0.000447 Nicotinamide adenine dinucleotide phosphate + 0.185265 L-Phenylalanine + 0.221055 L-Proline + 0.000223 Pyridoxal 5'-phosphate + 0.000223 Riboflavin C17H20N4O6 + 0.215792 L-Serine + 0.004338 Sulfate + 0.000223 5,6,7,8-Tetrahydrofolate + 0.000223 Thiamine diphosphate + 0.253687 L-Threonine + 0.056843 L-Tryptophan + 0.137896 L-Tyrosine + 0.1 Undecaprenyl-diphospho-N-acetylmuramoyl-(N-acetylglucosamine)-L-ala-D-glu-meso-2,6-diaminopimeloyl-D-ala-D-ala + 0.144104 UTP + 0.423162 L-Valine + 0.000341 Zinc => 53.95 ADP + 53.95 H+ + 53.9457 Phosphate + 0.773903 Diphosphate